# Cardiolipin Biosynthesis CL(16:0/20:0/20:1(11Z)/20:4(8Z,11Z,14Z,17Z)) (SMP0098631, PW099654)

Organism: Drosophila melanogaster
Category: Metabolite Pathway / Metabolic

## Reactions
1. NADH + Dihydroxyacetone phosphate + Hydrogen Ion => NAD + Glycerol 3-phosphate; enzyme: Glycerol-3-phosphate dehydrogenase [NAD(+)], cytoplasmic (Gpdh)
2. Palmityl-CoA + Glycerol 3-phosphate => Coenzyme A + LPA(16:0/0:0); enzyme: BcDNA.GH07066 (mino)
3. Eicosanoyl-CoA + LPA(16:0/0:0) => Coenzyme A + PA(16:0/20:0); enzyme: 1-acyl-sn-glycerol-3-phosphate acyltransferase (Agpat1)
4. Transport: PA(16:0/20:0) [Mitochondrial Outer Membrane] => PA(16:0/20:0) [Mitochondrial Inner Membrane]
5. Cytidine triphosphate + PA(16:0/20:0) => CDP-DG(16:0/20:0) + Pyrophosphate; enzyme: Phosphatidate cytidylyltransferase (CdsA-RA); EC 2.7.7.41
6. CDP-DG(16:0/20:0) + Glycerol 3-phosphate => PGP(16:0/20:0) + Cytidine monophosphate; enzyme: CDP-diacylglycerol--glycerol-3-phosphate 3-phosphatidyltransferase (PL D); EC 2.7.8.5
7. PGP(16:0/20:0) + Water => PG(16:0/20:0) + Phosphate; enzyme: Phosphatidylglycerophosphatase and protein-tyrosine phosphatase 1 (PTPMT1)
8. PG(16:0/20:0) + CDP-DG(20:1(11Z)/20:4(8Z,11Z,14Z,17Z)) => Cytidine monophosphate + CL(16:0/20:0/20:1(11Z)/20:4(8Z,11Z,14Z,17Z)); enzyme: Probable cardiolipin synthase (CMP-forming) (CLS)

## Linked pathways
Glycolysis via Dihydroxyacetone phosphate

## Proteins
Phosphatidate cytidylyltransferase (CdsA-RA, B6IDT4); BcDNA.GH07066 (mino, Q9Y137); 1-acyl-sn-glycerol-3-phosphate acyltransferase (Agpat1, Q9VYJ4); Glycerol-3-phosphate dehydrogenase [NAD(+)], cytoplasmic (Gpdh, Q9VML0); CDP-diacylglycerol--glycerol-3-phosphate 3-phosphatidyltransferase (PL D, Q9VE36); Phosphatidylglycerophosphatase and protein-tyrosine phosphatase 1 (PTPMT1, Q9VCI6); Probable cardiolipin synthase (CMP-forming) (CLS, Q9VBN4)

## Metabolites
CDP-DG(16:0/20:0); CDP-DG(20:1(11Z)/20:4(8Z,11Z,14Z,17Z)); CL(16:0/20:0/20:1(11Z)/20:4(8Z,11Z,14Z,17Z)); Coenzyme A; Cytidine monophosphate; Cytidine triphosphate; Dihydroxyacetone phosphate; Eicosanoyl-CoA; Glycerol 3-phosphate; Hydrogen Ion; LPA(16:0/0:0); NAD; NADH; PA(16:0/20:0); PG(16:0/20:0); PGP(16:0/20:0); Palmityl-CoA; Phosphate; Pyrophosphate; Water

## Summary
Cardiolipin (CL) is an important component of the inner mitochondrial membrane where it constitutes about 20% of the total lipid composition. It is essential for the optimal function of numerous enzymes that are involved in mitochondrial energy metabolism (Wikipedia). Cardiolipin biosynthesis occurs mainly in the mitochondria, but there also exists an alternative synthesis route for CDP-diacylglycerol that takes place in the endoplasmic reticulum. This second route may supplement this pathway. All membrane-localized enzymes are coloured dark green in the image. First, dihydroxyacetone phosphate (or glycerone phosphate) from glycolysis is used by the cytosolic enzyme glycerol-3-phosphate dehydrogenase [NAD(+)] to synthesize sn-glycerol 3-phosphate. Second, the mitochondrial outer membrane enzyme glycerol-3-phosphate acyltransferase esterifies an acyl-group to the sn-1 position of sn-glycerol 3-phosphate to form 1-acyl-sn-glycerol 3-phosphate (lysophosphatidic acid or LPA). Third, the enzyme 1-acyl-sn-glycerol-3-phosphate acyltransferase converts LPA into phosphatidic acid (PA or 1,2-diacyl-sn-glycerol 3-phosphate) by esterifying an acyl-group to the sn-2 position of the glycerol backbone. PA is then transferred to the inner mitochondrial membrane to continue cardiolipin synthesis. Fourth, magnesium-dependent phosphatidate cytidylyltransferase catalyzes the conversion of PA into CDP-diacylglycerol. Fifth, CDP-diacylglycerol--glycerol-3-phosphate 3-phosphatidyltransferase synthesizes phosphatidylglycerophosphate (PGP). Sixth, phosphatidylglycerophosphatase and protein-tyrosine phosphatase dephosphorylates PGP to form phosphatidylglycerol (PG). Last, cardiolipin synthase catalyzes the synthesis of cardiolipin by transferring a phosphatidyl group from a second CDP-diacylglycerol to PG. It requires a divalent metal cation cofactor.

## References
PMID 21676256, PMID 22409430, PMID 21985965, PMID 10731132, PMID 12537568, PMID 12537572